Nitrogen cycle - Shewanella sp. LC6
KEGG pathway shen01310
Organism: Shewanella sp. LC6 (Prokaryotes > Bacteria > other Gammaproteobacteria > Alteromonadales)
Genes are placed on KEGG's reference pathway by orthology. The organism may not use every step.
Only part of this genome's gene assignments is listed here.
Class: Pathway map

[Reactions]
Nitrate => Nitrite. Nitrite + Acceptor + H2O <=> Nitrate + Reduced acceptor (R00798, EC 1.7.99.-). Catalysed by nitrate reductase (cytochrome): napA (FJD32_010515), napA (FJD32_019185).
Nitrate => Nitrite. 2 Ferrocytochrome + Nitrate <=> 2 Ferricytochrome + Nitrite + H2O (R03071, EC 1.9.6.1). Catalysed by nitrate reductase (cytochrome): napA.
Nitrite => Ammonia. Ammonia + 2 H2O + 6 Ferricytochrome c <=> Nitrite + 6 Ferrocytochrome c + 6 H+ (R05712, EC 1.7.2.2). Catalysed by nitrite reductase (cytochrome c-552): nrfA (FJD32_003765).
